Pathway: Metabolic pathways - Rathayibacter sp. VKM Ac-2759 (part 3 of 3)
KEGG pathway rath01100
Organism: Rathayibacter sp. VKM Ac-2759 (Prokaryotes > Bacteria > Actinomycetota > Rathayibacter)
Projected from a reference pathway through KEGG orthologs, so not all of it need apply to this organism.
Only part of this genome's gene assignments is listed here.

Further reactions:
- 2-Oxoadipate <=> Glutaryl-CoA. 2-Oxoadipate + CoA + NAD+ <=> Glutaryl-CoA + CO2 + NADH + H+ (R01933, EC 1.2.1.-). Catalysed by dihydrolipoyl dehydrogenase: lpdA.
- Malonyl-[acyl-carrier protein] + Hexadecanoyl-[acp] <=> 3-Oxostearoyl-[acp]. Hexadecanoyl-[acp] + Malonyl-[acyl-carrier protein] <=> 3-Oxostearoyl-[acp] + Acyl-carrier protein + CO2 (R07762, EC 2.3.1.179). Catalysed by 3-oxoacyl-[acyl-carrier-protein] synthase II: fabF.
- Octanoic acid <=> [Lipoyl-carrier protein E2]-N6-octanoyl-L-lysine. ATP + Octanoic acid + Lipoyl-carrier protein E2 <=> [Lipoyl-carrier protein E2]-N6-octanoyl-L-lysine + AMP + Diphosphate (R12429, EC 6.3.1.20). Catalysed by lipoate---protein ligase: GSU68_14115.
- CoA <=> Acyl-carrier protein. CoA + Apo-[acyl-carrier protein] <=> Adenosine 3',5'-bisphosphate + Acyl-carrier protein (R01625, EC 2.7.8.7). Catalysed by holo-[acyl-carrier protein] synthase: GSU68_08980, GSU68_13530.
- Acetoacetyl-CoA <=> (S)-3-Hydroxybutanoyl-CoA. (S)-3-Hydroxybutanoyl-CoA + NADP+ <=> Acetoacetyl-CoA + NADPH + H+ (R01976, EC 1.1.1.157). Catalysed by 3-hydroxybutyryl-CoA dehydrogenase: GSU68_01455.
- 3-Oxopropanoate <=> beta-Alanine. beta-Alanine + 2-Oxoglutarate <=> 3-Oxopropanoate + L-Glutamate (R00908, EC 2.6.1.19). Catalysed by 4-aminobutyrate aminotransferase / (S)-3-amino-2-methylpropionate transaminase / 5-aminovalerate transaminase: gabT.
- L-Glutamate <=> L-Glutamine. L-Glutamine + H2O <=> L-Glutamate + Ammonia (R00256, EC 3.5.1.2, 6.3.5.5). Catalysed by glutaminase: glsA (GSU68_16310); carbamoyl-phosphate synthase large subunit: carB; carbamoyl-phosphate synthase small subunit: carA; phosphoribosylformylglycinamidine synthase subunit PurQ / glutaminase: purQ.
- 2-Oxoglutarate <=> L-Glutamate. 2 L-Glutamate + NADP+ <=> L-Glutamine + 2-Oxoglutarate + NADPH + H+ (R00114, EC 1.4.1.13). Catalysed by glutamate synthase (NADPH) large chain: gltB; glutamate synthase (NADPH) small chain: gltD.
- (4R)-4-Hydroxy-2-oxoglutarate <=> L-erythro-4-Hydroxyglutamate. L-erythro-4-Hydroxyglutamate + 2-Oxoglutarate <=> (4R)-4-Hydroxy-2-oxoglutarate + L-Glutamate (R05052, EC 2.6.1.1). Catalysed by aspartate aminotransferase: GSU68_04255.
- Pyruvate <=> Acetyl-CoA. Pyruvate + CoA + NAD+ <=> Acetyl-CoA + CO2 + NADH + H+ (R00209, EC 1.2.1.104). Catalysed by pyruvate dehydrogenase E1 component: aceE (GSU68_10345); dihydrolipoyl dehydrogenase: lpdA; pyruvate dehydrogenase E2 component (dihydrolipoyllysine-residue acetyltransferase): sucB (GSU68_09240).
- L-Cysteate <=> 3-Sulfopyruvate. L-Cysteate + 2-Oxoglutarate <=> 3-Sulfopyruvate + L-Glutamate (R02433, EC 2.6.1.1). Catalysed by aspartate aminotransferase: GSU68_04255.
- 3-Sulfinylpyruvate <=> 3-Sulfino-L-alanine. 3-Sulfino-L-alanine + 2-Oxoglutarate <=> 3-Sulfinylpyruvate + L-Glutamate (R02619, EC 2.6.1.1). Catalysed by aspartate aminotransferase: GSU68_04255.
- L-Cysteine + [Enzyme]-cysteine <=> [Enzyme]-S-sulfanylcysteine. [Enzyme]-cysteine + L-Cysteine <=> [Enzyme]-S-sulfanylcysteine + L-Alanine (R07460, EC 2.8.1.7). Catalysed by cysteine desulfurase: GSU68_11610.
- Mercaptopyruvate <=> L-Cysteine. L-Cysteine + 2-Oxoglutarate <=> Mercaptopyruvate + Glutamate (R00896, EC 2.6.1.1). Catalysed by aspartate aminotransferase: GSU68_04255.
- Phosphoenolpyruvate <=> Pyruvate. Nucleoside triphosphate + Pyruvate <=> NDP + Phosphoenolpyruvate (R02320, EC 2.7.1.40). Catalysed by pyruvate kinase: pyk.
- Phosphoenolpyruvate <=> Enolpyruvoyl-2-diphospho-5'-guanosine. Phosphoenolpyruvate + GTP <=> Enolpyruvoyl-2-diphospho-5'-guanosine + Diphosphate (R12646, EC 2.7.7.105). Catalysed by 2-phospho-L-lactate/phosphoenolpyruvate guanylyltransferase: cofC.
- Dehydro coenzyme F420-0 <=> Coenzyme F420-0. Coenzyme F420-0 + FMN <=> Dehydro coenzyme F420-0 + Reduced FMN (R12720, EC 1.3.8.17). Catalysed by dehydro coenzyme F420 reductase / coenzyme F420-0:L-glutamate ligase / coenzyme F420-1:gamma-L-glutamate ligase: cofE.
- Oxaloacetate <=> L-Aspartate. L-Aspartate + H2O + Oxygen <=> Oxaloacetate + Ammonia + Hydrogen peroxide (R00357, EC 1.4.3.16). Catalysed by L-aspartate oxidase: nadB.
- 2-Oxoglutarate <=> Succinyl-CoA. 2-Oxoglutarate + CoA + NAD+ <=> Succinyl-CoA + CO2 + NADH + H+ (R08549, EC 1.2.1.105). Catalysed by dihydrolipoyl dehydrogenase: lpdA; multifunctional 2-oxoglutarate metabolism enzyme: GSU68_11955.
- D-Glutamate <=> D-Glutamine. D-Glutamine + H2O <=> D-Glutamate + Ammonia (R01579, EC 3.5.1.2). Catalysed by glutaminase: glsA; phosphoribosylformylglycinamidine synthase subunit PurQ / glutaminase: purQ.
- (S)-Methylmalonate semialdehyde <=> Propanoyl-CoA. (S)-Methylmalonate semialdehyde + CoA + NAD+ <=> Propanoyl-CoA + CO2 + NADH + H+ (R00935, EC 1.2.1.27). Catalysed by malonate-semialdehyde dehydrogenase (acetylating) / methylmalonate-semialdehyde dehydrogenase: mmsA.
- (S)-Methylmalonate semialdehyde <=> L-3-Aminoisobutanoate. L-3-Aminoisobutanoate + 2-Oxoglutarate <=> (S)-Methylmalonate semialdehyde + L-Glutamate (R04188, EC 2.6.1.22). Catalysed by 4-aminobutyrate aminotransferase / (S)-3-amino-2-methylpropionate transaminase / 5-aminovalerate transaminase: gabT.
- 2-Phenylacetamide <=> Phenylacetic acid. 2-Phenylacetamide + H2O <=> Phenylacetic acid + Ammonia (R02540, EC 3.5.1.4). Catalysed by amidase: GSU68_03430, GSU68_10225.
- Mandelonitrile <=> Prunasin. Prunasin + H2O <=> Mandelonitrile + D-Glucose (R02558, EC 3.2.1.21). Catalysed by beta-glucosidase: GSU68_17200.
- Prunasin <=> Amygdalin. Prunasin + D-Glucose <=> Amygdalin + H2O (R02985, EC 3.2.1.21). Catalysed by beta-glucosidase: GSU68_17200.
- Quercetin <=> Isoquercitrin. Isoquercitrin + H2O <=> Quercetin + beta-D-Glucose (R13065, EC 3.2.1.21). Catalysed by beta-glucosidase: GSU68_17200.
- Itaconate <=> Itaconyl-CoA. ATP + Itaconate + CoA <=> ADP + Orthophosphate + Itaconyl-CoA (R02404, EC 6.2.1.5). Catalysed by succinyl-CoA synthetase alpha subunit: sucD; succinyl-CoA synthetase beta subunit: sucC.
- GDP <=> GTP. GTP + Pyruvate <=> GDP + Phosphoenolpyruvate (R00430, EC 2.7.1.40). Catalysed by pyruvate kinase: pyk.
- Guanine <=> GMP. GMP + Diphosphate <=> Guanine + 5-Phospho-alpha-D-ribose 1-diphosphate (R01229, EC 2.4.2.8). Catalysed by hypoxanthine phosphoribosyltransferase: hpt (GSU68_02790).
- Xanthine <=> Xanthosine 5'-phosphate. Xanthosine 5'-phosphate + Diphosphate <=> Xanthine + 5-Phospho-alpha-D-ribose 1-diphosphate (R02142, EC 2.4.2.8). Catalysed by hypoxanthine phosphoribosyltransferase: hpt.
- dGTP <=> dGMP. dGTP + H2O <=> dGMP + Diphosphate (R01855, EC 3.6.1.-). Catalysed by XTP/dITP diphosphohydrolase: rdgB (GSU68_06005).
- Tetrahydrofolate <=> 10-Formyltetrahydrofolate. 10-Formyltetrahydrofolate + H2O <=> Formate + Tetrahydrofolate (R00944, EC 3.5.1.10). Catalysed by formyltetrahydrofolate deformylase: purU (GSU68_13230), purU (GSU68_16755).
- Adenylyl sulfate <=> P1,P4-Bis(5'-adenosyl)tetraphosphate. Adenylyl sulfate + ATP <=> Sulfate + P1,P4-Bis(5'-adenosyl)tetraphosphate (R01618, EC 2.7.7.53). Catalysed by ATP adenylyltransferase: GSU68_08035.
- P1,P4-Bis(5'-adenosyl)tetraphosphate <=> ADP. ADP + ATP <=> Orthophosphate + P1,P4-Bis(5'-adenosyl)tetraphosphate (R00126, EC 2.7.7.53). Catalysed by ATP adenylyltransferase: GSU68_08035.
- 3',5'-Cyclic AMP <=> AMP. 3',5'-Cyclic AMP + H2O <=> AMP (R00191, EC 3.1.4.53). Catalysed by 3',5'-cyclic-AMP phosphodiesterase: GSU68_10920.
- dATP <=> dADP. dATP + Pyruvate <=> dADP + Phosphoenolpyruvate (R01138, EC 2.7.1.40). Catalysed by pyruvate kinase: pyk.
- dADP <=> dAMP. ATP + dAMP <=> ADP + dADP (R01547, EC 2.7.4.3). Catalysed by adenylate kinase: GSU68_13650.
- Hypoxanthine <=> Adenine. Adenine + H2O <=> Hypoxanthine + Ammonia (R01244, EC 3.5.4.2). Catalysed by adenine deaminase: add (GSU68_01765).
- IMP <=> Hypoxanthine. IMP + Diphosphate <=> Hypoxanthine + 5-Phospho-alpha-D-ribose 1-diphosphate (R01132, EC 2.4.2.8). Catalysed by hypoxanthine phosphoribosyltransferase: hpt.
- Dimethylallyl diphosphate <=> tRNA containing 6-isopentenyladenosine. Dimethylallyl diphosphate + tRNA adenine <=> Diphosphate + tRNA containing 6-isopentenyladenosine (R01122, EC 2.5.1.75). Catalysed by tRNA dimethylallyltransferase: miaA (GSU68_06745).
- alpha-D-Glucose <=> D-Fructose (R00878, EC 5.3.1.5). Catalysed by xylose isomerase: GSU68_04850.
- D-Fructose 1-phosphate <=> Glycerone phosphate. D-Fructose 1-phosphate <=> Glycerone phosphate + D-Glyceraldehyde (R02568, EC 4.1.2.13). Catalysed by fructose-bisphosphate aldolase, class II: fbaA.
- D-Fructose 1-phosphate <=> D-Fructose 1,6-bisphosphate. ATP + D-Fructose 1-phosphate <=> ADP + D-Fructose 1,6-bisphosphate (R13203, EC 2.7.1.56). Catalysed by 1-phosphofructokinase: GSU68_12435.
- D-Fructose <=> D-Fructose 1-phosphate. Protein N(pi)-phospho-L-histidine + D-Fructose <=> Protein histidine + D-Fructose 1-phosphate (R03232, EC 2.7.1.202). Catalysed by fructose PTS system EIIBC or EIIC component: GSU68_12445.
- beta-D-Glucose <=> beta-D-Glucose 6-phosphate. Polyphosphate + beta-D-Glucose <=> Polyphosphate + beta-D-Glucose 6-phosphate (R02187, EC 2.7.1.63). Catalysed by polyphosphate glucokinase: GSU68_09285.
- CDP <=> CMP. ATP + CMP <=> ADP + CDP (R00512, EC 2.7.4.25). Catalysed by CMP/dCMP kinase: cmk (GSU68_06990).
- Cadaverine <=> 5-Aminopentanal. Cadaverine + H2O + Oxygen <=> 5-Aminopentanal + Ammonia + Hydrogen peroxide (R06740, EC 1.4.3.21). Catalysed by primary-amine oxidase: GSU68_01945.
- L-Serine <=> Dehydroalanine. L-Serine <=> Dehydroalanine + H2O (R00590, EC 4.3.1.17). Catalysed by L-serine dehydratase: GSU68_05445.
- L-Serine <=> L-Cysteine. L-Serine + Hydrogen sulfide <=> L-Cysteine + H2O (R00891, EC 4.2.1.22). Catalysed by cystathionine beta-synthase: GSU68_04605.
- Uroporphyrinogen I <=> Coproporphyrinogen I. Uroporphyrinogen I <=> Coproporphyrinogen I + 4 CO2 (R04972, EC 4.1.1.37). Catalysed by uroporphyrinogen decarboxylase: hemE.
- UMP <=> Uracil. UMP + Diphosphate <=> Uracil + 5-Phospho-alpha-D-ribose 1-diphosphate (R00966, EC 2.4.2.9). Catalysed by pyrimidine operon attenuation protein / uracil phosphoribosyltransferase: pyrR (GSU68_08195).
- Thiamin diphosphate <=> Thiamin monophosphate. Thiamin diphosphate + H2O <=> Thiamin monophosphate + Orthophosphate (R00615, EC 3.6.1.-). Catalysed by ribosome biogenesis GTPase / thiamine phosphate phosphatase: rsgA.
- Thiamin diphosphate <=> Thiamin triphosphate. Thiamin diphosphate + ADP <=> Thiamin triphosphate + AMP (R11319, EC 2.7.4.3). Catalysed by adenylate kinase: GSU68_13650.
- 2,4,6/3,5-Pentahydroxycyclohexanone <=> 3D-3,5/4-Trihydroxycyclohexane-1,2-dione. 2,4,6/3,5-Pentahydroxycyclohexanone <=> 3D-3,5/4-Trihydroxycyclohexane-1,2-dione + H2O (R02782, EC 4.2.1.44). Catalysed by inosose dehydratase: GSU68_00625.
- 2-Polyprenyl-6-methoxy-1,4-benzoquinone <=> 2-Polyprenyl-3-methyl-6-methoxy-1,4-benzoquinone. 2-Polyprenyl-6-methoxy-1,4-benzoquinone + S-Adenosyl-L-methionine <=> 2-Polyprenyl-3-methyl-6-methoxy-1,4-benzoquinone + S-Adenosyl-L-homocysteine (R08774). Catalysed by demethylmenaquinone methyltransferase / 2-methoxy-6-polyprenyl-1,4-benzoquinol methylase: ubiE.
- Links Ubiquinol and Ubiquinone. 2 Ubiquinol + Oxygen + 4 H+ <=> 2 Ubiquinone + 2 H2O + 4 H+ (R11325, EC 7.1.1.7). Catalysed by cytochrome bd ubiquinol oxidase subunit II: cydB (GSU68_09025), cydB (GSU68_10715).
- meso-2,6-Diaminoheptanedioate <=> UDP-N-acetylmuramoyl-L-alanyl-gamma-D-glutamyl-meso-2,6-diaminopimelate. ATP + UDP-N-acetylmuramoyl-L-alanyl-D-glutamate + meso-2,6-Diaminoheptanedioate <=> ADP + Orthophosphate + UDP-N-acetylmuramoyl-L-alanyl-gamma-D-glutamyl-meso-2,6-diaminopimelate (R02788, EC 6.3.2.13). Catalysed by UDP-N-acetylmuramoyl-L-alanyl-D-glutamate--2,6-diaminopimelate ligase: murE (GSU68_03455), murE (GSU68_07765), murE (GSU68_14080).
- UDP-N-acetylmuramoyl-L-alanyl-gamma-D-glutamyl-meso-2,6-diaminopimelate <=> UDP-N-acetylmuramoyl-L-alanyl-D-glutamyl-6-carboxy-L-lysyl-D-alanyl-D-alanine. ATP + UDP-N-acetylmuramoyl-L-alanyl-gamma-D-glutamyl-meso-2,6-diaminopimelate + D-Alanyl-D-alanine <=> ADP + Orthophosphate + UDP-N-acetylmuramoyl-L-alanyl-D-glutamyl-6-carboxy-L-lysyl-D-alanyl-D-alanine (R04617, EC 6.3.2.10). Catalysed by UDP-N-acetylmuramoyl-tripeptide--D-alanyl-D-alanine ligase: murF (GSU68_07770).
- Sucrose <=> D-Glucose + D-Fructose. Sucrose + H2O <=> D-Fructose + D-Glucose (R00801, EC 3.2.1.20). Catalysed by alpha-glucosidase: GSU68_04120.
- Sucrose <=> D-Fructose. Sucrose + Amylose <=> D-Fructose + Amylose (R01823, EC 2.4.1.4). Catalysed by amylosucrase: GSU68_05925.
- alpha,alpha'-Trehalose 6-phosphate <=> alpha,alpha-Trehalose. alpha,alpha'-Trehalose 6-phosphate + H2O <=> alpha,alpha-Trehalose + Orthophosphate (R02778, EC 3.1.3.12). Catalysed by trehalose 6-phosphate phosphatase: otsB (GSU68_06155).
- Cellobiose <=> D-Glucose. Cellobiose + H2O <=> 2 D-Glucose (R00306, EC 3.2.1.21). Catalysed by beta-glucosidase: GSU68_17200.
- Cellodextrin <=> Cellobiose. Cellodextrin + (n-2) H2O <=> (n-2) D-Glucose + Cellobiose (R02887, EC 3.2.1.21). Catalysed by beta-glucosidase: GSU68_17200.
- beta-D-Glucoside <=> D-Glucose. beta-D-Glucoside + H2O <=> D-Glucose + ROH (R03527, EC 3.2.1.21). Catalysed by beta-glucosidase: GSU68_17200.
- L-Xylulose <=> L-Xylulose 1-phosphate. ATP + L-Xylulose <=> ADP + L-Xylulose 1-phosphate (R01902, EC 2.7.1.5). Catalysed by rhamnulokinase: GSU68_01860.
- L-Arabinose <=> L-Ribulose (R01761, EC 5.3.1.4). Catalysed by L-arabinose isomerase: araA (GSU68_02290).
- (Indol-3-yl)acetamide <=> Indole-3-acetate. (Indol-3-yl)acetamide + H2O <=> Indole-3-acetate + Ammonia (R03096, EC 3.5.1.4). Catalysed by amidase: GSU68_03430, GSU68_10225.
- Nicotinate D-ribonucleotide <=> Deamino-NAD+. Deamino-NAD+ + H2O <=> AMP + Nicotinate D-ribonucleotide (R03004, EC 3.6.1.22). Catalysed by NAD+ diphosphatase: nudC (GSU68_05845).
- dGDP <=> dGTP. dGTP + Pyruvate <=> dGDP + Phosphoenolpyruvate (R01858, EC 2.7.1.40). Catalysed by pyruvate kinase: pyk.
- dCDP <=> dCMP. ATP + dCMP <=> ADP + dCDP (R01665, EC 2.7.4.25). Catalysed by CMP/dCMP kinase: cmk.
- L-Alanine <=> Pyruvate. L-Alanine + NAD+ + H2O <=> Pyruvate + Ammonia + NADH + H+ (R00396, EC 1.4.1.1). Catalysed by alanine dehydrogenase: ald (GSU68_07520).
- L-Alanine <=> D-Alanine (R00401, EC 5.1.1.1). Catalysed by alanine racemase: alr (GSU68_13525).
- 4-Guanidinobutanamide <=> 4-Guanidinobutanoate. 4-Guanidinobutanamide + H2O <=> 4-Guanidinobutanoate + Ammonia (R03180, EC 3.5.1.4). Catalysed by amidase: GSU68_03430, GSU68_10225.
- O-Phospho-L-serine <=> L-Cysteine. O-Phospho-L-serine + Hydrogen sulfide <=> L-Cysteine + Orthophosphate (R07274, EC 2.5.1.47). Catalysed by cysteine synthase: cysK.
- Thymidine <=> dTMP. ATP + Thymidine <=> ADP + dTMP (R01567, EC 2.7.1.21). Catalysed by thymidine kinase: GSU68_05020.
- Biotin <=> Biotinyl-5'-AMP. ATP + Biotin <=> Diphosphate + Biotinyl-5'-AMP (R01074, EC 6.3.4.15). Catalysed by BirA family transcriptional regulator, biotin operon repressor / biotin---[acetyl-CoA-carboxylase] ligase: GSU68_12270.
- Biotinyl-5'-AMP <=> Holo-[carboxylase]. Biotinyl-5'-AMP + Apo-[carboxylase] <=> AMP + Holo-[carboxylase] (R05145, EC 6.3.4.15). Catalysed by BirA family transcriptional regulator, biotin operon repressor / biotin---[acetyl-CoA-carboxylase] ligase: GSU68_12270.
- Allantoate <=> (S)-Ureidoglycine. Allantoate + H2O <=> (S)-Ureidoglycine + Ammonia + CO2 (R02423, EC 3.5.3.9). Catalysed by allantoate deiminase: GSU68_10215.
- HCO3- <=> CO2. HCO3- + H+ <=> CO2 + H2O (R10092, EC 4.2.1.1). Catalysed by carbonic anhydrase: GSU68_11725.
- ADP-glucose <=> alpha-Maltose 1-phosphate. ADP-glucose + D-Glucose 1-phosphate <=> ADP + alpha-Maltose 1-phosphate (R11530, EC 2.4.1.342). Catalysed by alpha-maltose-1-phosphate synthase: glgA (GSU68_08610).
- Starch <=> Dextrin. Starch <=> Dextrin + Maltose (R02112, EC 3.2.1.1, 3.2.1.133). Catalysed by cyclomaltodextrinase / maltogenic alpha-amylase / neopullulanase: GSU68_14930; maltose alpha-D-glucosyltransferase / alpha-amylase: treS (GSU68_08635).
- Cyclomaltodextrin <=> Maltodextrin. Cyclomaltodextrin + H2O <=> Maltodextrin (R03122, EC 3.2.1.54). Catalysed by cyclomaltodextrinase / maltogenic alpha-amylase / neopullulanase: GSU68_14930.
- Maltodextrin <=> Maltose. Maltodextrin + H2O <=> Maltose (R11262, EC 3.2.1.1, 3.2.1.133). Catalysed by cyclomaltodextrinase / maltogenic alpha-amylase / neopullulanase: GSU68_14930; maltose alpha-D-glucosyltransferase / alpha-amylase: treS.
- Maltose <=> D-Glucose. Maltose + H2O <=> 2 D-Glucose (R00028, EC 3.2.1.20). Catalysed by alpha-glucosidase: GSU68_04120.
- Maltose <=> alpha,alpha-Trehalose (R01557, EC 5.4.99.16). Catalysed by maltose alpha-D-glucosyltransferase / alpha-amylase: treS.
- Maltose <=> alpha-Maltose 1-phosphate. ATP + Maltose <=> ADP + alpha-Maltose 1-phosphate (R09945, EC 2.7.1.175). Catalysed by maltokinase: GSU68_10945.
- 4a-Hydroxytetrahydrobiopterin <=> Dihydrobiopterin. 4a-Hydroxytetrahydrobiopterin <=> Dihydrobiopterin + H2O (R04734, EC 4.2.1.96). Catalysed by 4a-hydroxytetrahydrobiopterin dehydratase: GSU68_17525.
- Naringenin <=> Naringenin 7-O-beta-D-glucoside. Naringenin 7-O-beta-D-glucoside + H2O <=> Naringenin + beta-D-Glucose (R13081, EC 3.2.1.21). Catalysed by beta-glucosidase: GSU68_17200.
- Tyramine <=> 4-Hydroxyphenylacetaldehyde. Tyramine + H2O + Oxygen <=> 4-Hydroxyphenylacetaldehyde + Ammonia + Hydrogen peroxide (R02382, EC 1.4.3.21). Catalysed by primary-amine oxidase: GSU68_01945.
- 1,3-Diaminopropane <=> 3-Aminopropanal. 1,3-Diaminopropane + Oxygen + H2O <=> 3-Aminopropanal + Ammonia + Hydrogen peroxide (R03139, EC 1.4.3.21). Catalysed by primary-amine oxidase: GSU68_01945.
- (S)-4-Hydroxymandelonitrile <=> Dhurrin. Dhurrin + H2O <=> (S)-4-Hydroxymandelonitrile + beta-D-Glucose (R10035, EC 3.2.1.21). Catalysed by beta-glucosidase: GSU68_17200.
- Formaldehyde <=> Formate. Formaldehyde + NAD+ + H2O <=> Formate + NADH + H+ (R00604, EC 1.2.1.46). Catalysed by glutathione-independent formaldehyde dehydrogenase: fdhA (GSU68_04970).
- Dopamine <=> 3,4-Dihydroxyphenylacetaldehyde. Dopamine + H2O + Oxygen <=> 3,4-Dihydroxyphenylacetaldehyde + Ammonia + Hydrogen peroxide (R04300, EC 1.4.3.21). Catalysed by primary-amine oxidase: GSU68_01945.
- 5-Oxoproline <=> L-Glutamate. ATP + 5-Oxoproline + 2 H2O <=> ADP + Orthophosphate + L-Glutamate (R00251, EC 3.5.2.9). Catalysed by 5-oxoprolinase (ATP-hydrolysing) subunit A: pxpA (GSU68_13200).
- Glycerone <=> Glycerone phosphate. Phosphoenolpyruvate + Glycerone <=> Pyruvate + Glycerone phosphate (R01012, EC 2.7.1.121). Catalysed by phosphoenolpyruvate---glycerone phosphotransferase subunit DhaK: dhaK (GSU68_04315), dhaK (GSU68_07925).
- N-Methylputrescine <=> 1-Methylpyrrolinium. N-Methylputrescine + Oxygen + H+ <=> 1-Methylpyrrolinium + Hydrogen peroxide + Ammonia (R04027, EC 1.4.3.21). Catalysed by primary-amine oxidase: GSU68_01945.
- D-Galactose <=> D-Tagatose (R13545, EC 5.3.1.4). Catalysed by L-arabinose isomerase: araA.
- Arabinan <=> L-Arabinose. Arabinan + H2O <=> Arabinan + L-Arabinose (R01762, EC 3.2.1.55). Catalysed by alpha-L-arabinofuranosidase: GSU68_10055.
- sn-Glycerol 3-phosphate <=> Glycerol. ATP + Glycerol <=> ADP + sn-Glycerol 3-phosphate (R00847, EC 2.7.1.30). Catalysed by glycerol kinase: glpK (GSU68_12465).
- N-Acetyl-D-glucosamine 6-phosphate <=> D-Glucosamine 6-phosphate. N-Acetyl-D-glucosamine 6-phosphate + H2O <=> D-Glucosamine 6-phosphate + Acetate (R02059, EC 3.5.1.25). Catalysed by N-acetylglucosamine-6-phosphate deacetylase: nagA (GSU68_15990).
- CDP-diacylglycerol <=> Phosphatidylglycerophosphate. CDP-diacylglycerol + sn-Glycerol 3-phosphate <=> CMP + Phosphatidylglycerophosphate (R01801, EC 2.7.8.5). Catalysed by CDP-diacylglycerol---glycerol-3-phosphate 3-phosphatidyltransferase: pgsA (GSU68_06710).
- CDP-diacylglycerol + Phosphatidylglycerol <=> Cardiolipin. Phosphatidylglycerol + CDP-diacylglycerol <=> Cardiolipin + CMP (R02030, EC 2.7.8.41). Catalysed by cardiolipin synthase (CMP-forming): GSU68_07660.
- Cardiolipin <=> Phosphatidylglycerol. 2 Phosphatidylglycerol <=> Cardiolipin + Glycerol (R07390, EC 2.7.8.-). Catalysed by cardiolipin synthase A/B: cls (GSU68_02880).
- Glutathione <=> Cys-Gly. Glutathione + H2O <=> Cys-Gly + L-Glutamate (R00494, EC 3.4.19.13). Catalysed by gamma-glutamyltranspeptidase / glutathione hydrolase: GSU68_18025.
- Cys-Gly <=> Glycine + L-Cysteine. Cys-Gly + H2O <=> L-Cysteine + Glycine (R00899, EC 3.4.11.2). Catalysed by aminopeptidase N: pepN (GSU68_09490).
- Glutathione <=> (5-L-Glutamyl)-L-amino acid. Glutathione + L-Amino acid <=> Cys-Gly + (5-L-Glutamyl)-L-amino acid (R01262, EC 2.3.2.2). Catalysed by gamma-glutamyltranspeptidase / glutathione hydrolase: GSU68_18025.
- R-S-Glutathione <=> R-S-Cysteinylglycine. R-S-Glutathione + H2O <=> R-S-Cysteinylglycine + L-Glutamate (R03916, EC 2.3.2.2). Catalysed by gamma-glutamyltranspeptidase / glutathione hydrolase: GSU68_18025.
- R-S-Cysteinylglycine <=> S-Substituted L-cysteine. R-S-Cysteinylglycine + H2O <=> S-Substituted L-cysteine + Glycine (R04951, EC 3.4.11.2). Catalysed by aminopeptidase N: pepN.
- Glutathione disulfide <=> Glutathione. Hydrogen peroxide + 2 Glutathione <=> Glutathione disulfide + 2 H2O (R00274, EC 1.11.1.9). Catalysed by glutathione peroxidase: GSU68_01190.
- L-Fucono-1,5-lactone <=> L-Fuconate. L-Fucono-1,5-lactone + H2O <=> L-Fuconate (R10689, EC 3.1.1.120). Catalysed by L-fucono-1,5-lactonase: GSU68_15100.
- Peptide <=> L-Proline. Peptide + H2O <=> L-Proline + Peptide (R00135, EC 3.4.11.5). Catalysed by proline iminopeptidase: pip (GSU68_02705).
- 4-Hydroxy-2-oxoglutarate <=> Glyoxylate. 4-Hydroxy-2-oxoglutarate <=> Pyruvate + Glyoxylate (R00470, EC 4.1.3.42). Catalysed by 2-dehydro-3-deoxyphosphogluconate aldolase / (4S)-4-hydroxy-2-oxoglutarate aldolase: eda.
- ITP <=> IMP. ITP + H2O <=> IMP + Diphosphate (R00720, EC 3.6.1.66). Catalysed by XTP/dITP diphosphohydrolase: rdgB.
- D-Ribose <=> D-Ribose 5-phosphate. ATP + D-Ribose <=> ADP + D-Ribose 5-phosphate (R01051, EC 2.7.1.15). Catalysed by ribokinase: GSU68_14020.
- D-Xylose <=> D-Xylulose (R01432, EC 5.3.1.5). Catalysed by xylose isomerase: GSU68_04850.
- 2-Keto-D-gluconic acid <=> D-Gluconic acid. D-Gluconic acid + FAD <=> 2-Keto-D-gluconic acid + FADH2 (R01741, EC 1.1.99.3). Catalysed by gluconate 2-dehydrogenase gamma chain: GSU68_17120.
- O-Acetyl-L-homoserine <=> L-Homoserine. Acetyl-CoA + L-Homoserine <=> CoA + O-Acetyl-L-homoserine (R01776, EC 2.3.1.31). Catalysed by homoserine O-acetyltransferase/O-succinyltransferase: GSU68_11880.
- Nicotinamide D-ribonucleotide <=> NAD+. NAD+ + H2O <=> AMP + Nicotinamide D-ribonucleotide (R00103, EC 3.6.1.22). Catalysed by NAD+ diphosphatase: nudC.
- L-Rhamnose <=> L-Rhamnulose (R02437, EC 5.3.1.14). Catalysed by L-rhamnose isomerase / sugar isomerase: rhaI (GSU68_02375).
- L-Rhamnulose <=> L-Rhamnulose 1-phosphate. ATP + L-Rhamnulose <=> ADP + L-Rhamnulose 1-phosphate (R03014, EC 2.7.1.5). Catalysed by rhamnulokinase: GSU68_01860.
- Deoxyuridine <=> dUMP. ATP + Deoxyuridine <=> ADP + dUMP (R02099, EC 2.7.1.21). Catalysed by thymidine kinase: GSU68_05020.
- Mannitol <=> D-Mannitol 1-phosphate. Protein N(pi)-phospho-L-histidine + Mannitol <=> Protein histidine + D-Mannitol 1-phosphate (R02704, EC 2.7.1.197). Catalysed by mannitol PTS system EIIA component: GSU68_13615.
- 2-Deoxy-D-ribose 5-phosphate <=> D-Glyceraldehyde 3-phosphate. 2-Deoxy-D-ribose 5-phosphate <=> D-Glyceraldehyde 3-phosphate + Acetaldehyde (R01066, EC 4.1.2.4). Catalysed by deoxyribose-phosphate aldolase: deoC (GSU68_15375).
- 2-Deoxy-D-ribose 5-phosphate <=> Deoxyribose. 2-Deoxy-D-ribose 5-phosphate + ADP <=> Deoxyribose + ATP (R02750, EC 2.7.1.15). Catalysed by ribokinase: GSU68_14020.
- UDP-N-acetylmuramoyl-L-alanyl-gamma-D-glutamyl-L-lysine <=> UDPMurNAc(oyl-L-Ala-D-gamma-Glu-L-Lys-D-Ala-D-Ala). ATP + UDP-N-acetylmuramoyl-L-alanyl-gamma-D-glutamyl-L-lysine + D-Alanyl-D-alanine <=> ADP + Orthophosphate + UDPMurNAc(oyl-L-Ala-D-gamma-Glu-L-Lys-D-Ala-D-Ala) (R04573, EC 6.3.2.10). Catalysed by UDP-N-acetylmuramoyl-tripeptide--D-alanyl-D-alanine ligase: murF.
- XTP <=> Xanthosine 5'-phosphate. XTP + H2O <=> Xanthosine 5'-phosphate + Diphosphate (R02720, EC 3.6.1.66). Catalysed by XTP/dITP diphosphohydrolase: rdgB.
- UDP-N-acetylmuramoyl-L-alanine <=> UDP-N-acetylmuramate. ATP + UDP-N-acetylmuramate + L-Alanine <=> ADP + Orthophosphate + UDP-N-acetylmuramoyl-L-alanine (R03193, EC 6.3.2.8). Catalysed by UDP-N-acetylmuramate--alanine ligase: murC (GSU68_07795).
- Carbamate <=> Carbamoyl phosphate. ATP + Carbamate <=> ADP + Carbamoyl phosphate (R01395, EC 6.3.5.5). Catalysed by carbamoyl-phosphate synthase large subunit: carB; carbamoyl-phosphate synthase small subunit: carA.
- D-Allose 6-phosphate <=> D-Allulose 6-phosphate (R09030, EC 5.3.1.6). Catalysed by ribose 5-phosphate isomerase B: GSU68_09480.
- Aminoacetone <=> Methylglyoxal. Aminoacetone + H2O + Oxygen <=> Methylglyoxal + Ammonia + Hydrogen peroxide (R02529, EC 1.4.3.21). Catalysed by primary-amine oxidase: GSU68_01945.
- Glutaminyl-tRNA <=> L-Glutamyl-tRNA(Gln). Glutaminyl-tRNA + L-Glutamate + Orthophosphate + ADP <=> L-Glutamyl-tRNA(Gln) + L-Glutamine + ATP + H2O (R03905, EC 6.3.5.7). Catalysed by aspartyl-tRNA(Asn)/glutamyl-tRNA(Gln) amidotransferase subunit A: gatA (GSU68_09675); aspartyl-tRNA(Asn)/glutamyl-tRNA(Gln) amidotransferase subunit B: gatB (GSU68_09670); aspartyl-tRNA(Asn)/glutamyl-tRNA(Gln) amidotransferase subunit C: gatC (GSU68_09680).
- Phenylpropanoate <=> cis-3-(Carboxy-ethyl)-3,5-cyclo-hexadiene-1,2-diol. Phenylpropanoate + Oxygen + NADH + H+ <=> cis-3-(Carboxy-ethyl)-3,5-cyclo-hexadiene-1,2-diol + NAD+ (R06782, EC 1.14.12.19). Catalysed by 3-phenylpropionate/trans-cinnamate dioxygenase ferredoxin component: GSU68_08555.
- (R)-Lipoate <=> Lipoyl-AMP. ATP + (R)-Lipoate <=> Diphosphate + Lipoyl-AMP (R07770, EC 6.3.1.20). Catalysed by lipoate---protein ligase: GSU68_14115.
- Linamarin <=> Acetone cyanohydrin. Linamarin + H2O <=> Acetone cyanohydrin + beta-D-Glucose (R10040, EC 3.2.1.21). Catalysed by beta-glucosidase: GSU68_17200.
- (R)-Lipoate <=> Enzyme N6-(lipoyl)lysine. ATP + (R)-Lipoate + [Lipoyl-carrier protein]-L-lysine <=> Protein N6-(lipoyl)lysine + AMP + Diphosphate (R11143, EC 6.3.1.20). Catalysed by lipoate---protein ligase: GSU68_14115.
- (R)-Lipoate <=> Lipoylprotein. ATP + (R)-Lipoate + Glycine cleavage system H <=> Lipoylprotein + AMP + Diphosphate (R12433, EC 6.3.1.20). Catalysed by lipoate---protein ligase: GSU68_14115.
- Dihydrolipoate <=> Dihydrolipoyl-AMP. ATP + Dihydrolipoate <=> Dihydrolipoyl-AMP + Diphosphate (R12434). Catalysed by lipoate---protein ligase: GSU68_14115.
- Daidzin <=> Daidzein. Daidzin + H2O <=> Daidzein + beta-D-Glucose (R13051, EC 3.2.1.21). Catalysed by beta-glucosidase: GSU68_17200.
- Acyl-[acyl-carrier protein] + Malonyl-[acyl-carrier protein] <=> 3-Oxoacyl-[acyl-carrier protein] + CO2 + Acyl-carrier protein (R02768, EC 2.3.1.179). Catalysed by 3-oxoacyl-[acyl-carrier-protein] synthase II: fabF.

Other genes on the map:
- atpB (GSU68_11235): F-type H+-transporting ATPase subunit a [K02108]
- atpD (GSU68_11205): F-type H+/Na+-transporting ATPase subunit beta [K02112; EC 7.1.2.2, 7.2.2.1]
- GSU68_11200: F0F1 ATP synthase subunit epsilon [K02114]
- ctaD (GSU68_07880): cytochrome c oxidase subunit I [K02274; EC 7.1.1.9]
- coxB (GSU68_07875): cytochrome c oxidase subunit II [K02275; EC 7.1.1.9]
- GSU68_14075: D-alanyl-D-alanine carboxypeptidase family protein [K07260; EC 3.4.17.14]

Modules complete in this genome:
- Valine/isoleucine biosynthesis, pyruvate => valine / 2-oxobutanoate => isoleucine (M00019)
- Serine biosynthesis, glycerate-3P => serine (M00020)
- Cysteine biosynthesis, serine => cysteine (M00021)
- Histidine biosynthesis, PRPP => histidine (M00026)
- Ornithine biosynthesis, glutamate => ornithine (M00028)
- De novo purine biosynthesis, PRPP + glutamine => IMP (M00048)
- Adenine ribonucleotide biosynthesis, IMP => ADP,ATP (M00049)
- beta-Oxidation, acyl-CoA synthesis (M00086)
- Formaldehyde assimilation, ribulose monophosphate pathway (M00345)
- Succinate dehydrogenase, prokaryotes (M00149)
- Citrate cycle, first carbon oxidation, oxaloacetate => 2-oxoglutarate (M00010)
- Citrate cycle, second carbon oxidation, 2-oxoglutarate => oxaloacetate (M00011)
- Glycolysis, core module involving three-carbon compounds (M00002)
- Gluconeogenesis, oxaloacetate => fructose-6P (M00003)
- Glycolysis (Embden-Meyerhof pathway), glucose => pyruvate (M00001)
- Pentose phosphate pathway, non-oxidative phase, fructose-6P => ribose-5P (M00007)
- Proline biosynthesis, glutamate => proline (M00015)
- Lysine biosynthesis, succinyl-DAP pathway, aspartate => lysine (M00016)
- Coenzyme A biosynthesis, pantothenate => CoA (M00120)
- C5 isoprenoid biosynthesis, non-mevalonate pathway (M00096)
- Cytochrome c oxidase, prokaryotes (M00155)
- UDP-Glc biosynthesis, Glc => UDP-Glc (M00549)
- Glycine cleavage system (M00621)
- Galactose degradation, Leloir pathway, galactose => alpha-D-glucose-1P (M00632)
- UDP-Gal biosynthesis, Gal => UDP-Gal (M00554)
- Isoleucine biosynthesis, threonine => 2-oxobutanoate => isoleucine (M00570)
- F-type ATPase, prokaryotes and chloroplasts (M00157)
- Leucine biosynthesis, 2-oxoisovalerate => 2-oxoisocaproate (M00432)
- Pyruvate oxidation, pyruvate => acetyl-CoA (M00307)
- dTDP-L-Rha biosynthesis, Glc-1P => dTDP-L-Rha (M00793)
- Lipoic acid biosynthesis, plants and bacteria, octanoyl-ACP => dihydrolipoyl-E2/H (M00881)
- Pyrimidine deoxyribonucleotide biosynthesis, UDP => dTTP (M00938)
- UDP-GlcNAc biosynthesis, prokaryotes, Fru-6P => UDP-GlcNAc (M00909)
- Pyridoxal phosphate biosynthesis, R5P + glyceraldehyde-3P + glutamine => pyridoxal-P (M00916)
- Thiamine salvage pathway, HMP/HET => TMP (M00899)
- UDP-MurNAc biosynthesis, Fru-6P => UDP-MurNAc (M00995)
- Ornithine-ammonia cycle (M00978)
- Methylcitrate cycle (M00982)
- GDP-Man biosynthesis, Fru-6P => GDP-Man (M01000)
